Generated from BioCyc Pathway/Genome Database (SystemsBioinformatics/pub-data): PWY-7221, PWY-7228
Organism: Pseudomonas putida KT2440
3 reactions and 3 genes.

1. Xanthosine-5'-phosphate:ammonia ligase (AMP-forming)
   XMP + ammonium + ATP → GMP + diphosphate + AMP + 2 H+  (CCO-CYTOSOL)
   Genes: (PP_1032) or (PP_2179)
   Note: BIOCYC: GMP-SYN-NH3-RXN

2. ATP:(d)GMP phosphotransferase, EC 2.7.4.8
   GMP + ATP ⇌ GDP + ADP  (CCO-CYTOSOL)
   Genes: PP_5296
   Note: BIOCYC: GUANYL-KIN-RXN

3. Xanthosine-5'-phosphate:L-glutamine amido-ligase (AMP-forming), EC 6.3.5.2
   XMP + L-glutamine + H2O + ATP → GMP + L-glutamate + diphosphate + AMP + 2 H+  (CCO-CYTOSOL)
   Genes: (PP_2179) or (PP_1032)
   Note: BIOCYC: GMP-SYN-GLUT-RXN